. (ModelSEED/MicrobiomeNotebooks): Riboflavin metabolism
Organism: Eshraghiella crossota DSM 2876
10 reactions and 5 genes.
The model file names no subsystems; reactions are grouped by the subsystem or pathway that their identifiers have in BiGG, VMH, KEGG or MetaCyc, so a group may be only a fragment of its pathway.

- D-Ribulose5-phosphate -> Formate + H+ + 3-4-dihydroxy-2-butanone4-phosphate in the cytosol. D-ribulose 5-phosphate formate-lyase (L-3,4-dihydroxybutan-2-one 4-phosphate-forming) (EC 4.1.99.12), encoded by HIHCLH_10530.
- 4--1-D-Ribitylamino-5-aminouracil + 3-4-dihydroxy-2-butanone4-phosphate -> 2 H2O + Phosphate + H+ + 6-7-Dimethyl-8--1-D-ribityllumazine in the cytosol. 5-amino-6-(D-ribitylamino)uracil butanedionetransferase (EC 2.5.1.78), encoded by HIHCLH_10535.
- H+ + 2 6-7-Dimethyl-8--1-D-ribityllumazine -> Riboflavin + 4--1-D-Ribitylamino-5-aminouracil in the cytosol. 6,7-Dimethyl-8-(1-D-ribityl)lumazine:6,7-dimethyl-8-(1-D-ribityl)lumazine 2,3-butanediyltransferase (EC 2.5.1.9), encoded by HIHCLH_10525.
- ATP + Riboflavin <-> ADP + FMN + H+ in the cytosol. ATP:riboflavin 5'-phosphotransferase (EC 2.7.1.26), encoded by HIHCLH_06675.
- ATP + FMN -> PPi + FAD in the cytosol. ATP:FMN adenylyltransferase (EC 2.7.7.2), encoded by HIHCLH_06675.
- 3 H2O + GTP -> PPi + Formate + 3 H+ + 2,5-Diamino-6-(5'-phosphoribosylamino)-4-pyrimidineone in the cytosol. GTP 7,8-8,9-dihydrolase (diphosphate-forming) (EC 3.5.4.25), encoded by HIHCLH_10530.
- H2O + H+ + 2,5-Diamino-6-(5'-phosphoribosylamino)-4-pyrimidineone -> NH3 + 5-Amino-6--5-phosphoribosylaminouracil in the cytosol. 2,5-Diamino-6-hydroxy-4-(5-phosphoribosylamino)-pyrimidine 2-aminohydrolase (EC 3.5.4.26), encoded by HIHCLH_10520.
- NADP + 5-Amino-6--5-phosphoribitylaminouracil <-> NADPH + H+ + 5-Amino-6--5-phosphoribosylaminouracil in the cytosol. 5-amino-6-(5-phosphoribitylamino)uracil:NADP+ 1'-oxidoreductase (EC 1.1.1.193), encoded by HIHCLH_10520.
- H2O + H+ + 2,5-diamino-6-ribitylamino-4(3H)-pyrimidinone 5'-phosphate -> NH3 + 5-Amino-6--5-phosphoribitylaminouracil in the cytosol. 2,5-diamino-6-ribitylamino-4(3H)-pyrimidinone 5'-phosphate deaminase (EC 3.5.4.-), encoded by HIHCLH_10520.
- H2O + 5-Amino-6--5-phosphoribitylaminouracil -> Phosphate + 4--1-D-Ribitylamino-5-aminouracil in the cytosol. pyrimidine phosphatase (EC 3.1.3.-, 3.1.3.104), no gene assigned.